Pyrimidine metabolism in Micavibrio aeruginosavorus ARL-13
Subsystem of KBase model GCF_000226315.1, a genome-scale metabolic model of Micavibrio aeruginosavorus ARL-13. It holds 34 reactions and 30 genes.
The model file names no subsystems; reactions are grouped by the subsystem or pathway that their identifiers have in BiGG, VMH, KEGG or MetaCyc, so a group may be only a fragment of its pathway.

1. ATP:CMP phosphotransferase (rxn00364_c0), EC 2.7.4.14, 2.7.4.25
   ATP + CMP + H+ <=> ADP + CDP  (cytosol)
   Genes: MICA_RS00675

2. 2'-Deoxycytidine diphosphate:oxidized-thioredoxin 2'-oxidoreductase (rxn06076_c0), EC 1.17.4.1
   CDP + trdrd => H2O + dCDP + trdox  (cytosol)
   Genes: MICA_RS11260 or MICA_RS11215

3. ATP:dCDP phosphotransferase (rxn01673_c0), EC 2.7.4.6
   ATP + dCDP <=> ADP + dCTP  (cytosol)
   Genes: MICA_RS09330

4. dCTP aminohydrolase (rxn01672_c0), EC 3.5.4.13
   H2O + H+ + dCTP => NH3 + dUTP  (cytosol)
   Genes: MICA_RS02880

5. ATP:dUDP phosphotransferase (rxn01678_c0), EC 2.7.4.6
   ATP + dUDP <=> ADP + dUTP  (cytosol)
   Genes: MICA_RS09330

6. dUTP nucleotidohydrolase (rxn01519_c0), EC 3.6.1.19, 3.6.1.23
   H2O + dUTP => PPi + 2 H+ + dUMP  (cytosol)
   Genes: MICA_RS04265

7. 2'-Deoxyuridine 5'-monophosphate phosphohydrolase (rxn01521_c0), EC 3.1.3.5
   H2O + dUMP => Phosphate + Deoxyuridine  (cytosol)
   Genes: MICA_RS08520

8. deoxyuridine:orthophosphate 2-deoxy-D-ribosyltransferase (rxn01799_c0), EC 2.4.2.1, 2.4.2.23, 2.4.2.3
   Phosphate + Deoxyuridine <=> Uracil + deoxyribose-1-phosphate  (cytosol)
   Genes: MICA_RS09040

9. uracil hydro-lyase (adding D-ribose 5-phosphate;pseudouridine-5'-phosphate-forming) (rxn00776_c0), EC 3.2.-.-, 4.2.1.70
   Uracil + ribose-5-phosphate => H2O + Pseudouridine 5'-phosphate  (cytosol)
   Genes: (MICA_RS11420 and MICA_RS05220 and MICA_RS01005) or (MICA_RS10020 and MICA_RS02820 and MICA_RS06405)

10. UMP:diphosphate phospho-alpha-D-ribosyltransferase (rxn00711_c0), EC 2.4.2.9
   Uracil + PRPP => PPi + H+ + UMP  (cytosol)
   Genes: MICA_RS01430

11. Uridine 5'-monophosphate phosphohydrolase (rxn00708_c0), EC 3.1.3.5
   H2O + UMP => Phosphate + Uridine  (cytosol)
   Genes: MICA_RS08520

12. ATP:UMP phosphotransferase (rxn00119_c0), EC 2.7.4.14, 2.7.4.22, 2.7.4.4
   ATP + H+ + UMP => ADP + UDP  (cytosol)

13. thymidine:phosphate deoxy-alpha-D-ribosyltransferase (rxn01146_c0), EC 2.4.2.2, 2.4.2.4
   Phosphate + Thymidine <=> Thymine + deoxyribose-1-phosphate  (cytosol)
   Genes: MICA_RS08645

14. 5,10-Methylenetetrahydrofolate:dUMP C-methyltransferase (rxn01520_c0), EC 2.1.1.45
   5-10-Methylenetetrahydrofolate + dUMP => dTMP + Dihydrofolate  (cytosol)
   Genes: MICA_RS08530 and MICA_RS01865

15. Thymidylate 5'-phosphohydrolase (rxn01145_c0), EC 3.1.3.35, 3.1.3.5
   H2O + dTMP => Phosphate + Thymidine  (cytosol)
   Genes: MICA_RS08520

16. ATP:dTMP phosphotransferase (rxn01513_c0), EC 2.7.4.12, 2.7.4.13, 2.7.4.9
   ATP + H+ + dTMP <=> ADP + dTDP  (cytosol)
   Genes: MICA_RS05960

17. ATP:dTDP phosphotransferase (rxn01512_c0), EC 2.7.4.6
   ATP + dTDP <=> ADP + TTP  (cytosol)
   Genes: MICA_RS09330

18. ATP:dCMP phosphotransferase (rxn01219_c0), EC 2.7.4.14, 2.7.4.25
   ATP + H+ + dCMP <=> ADP + dCDP  (cytosol)
   Genes: MICA_RS00675

19. NADPH:oxidized-thioredoxin oxidoreductase (rxn05289_c0), EC 1.6.4.5, 1.8.1.9
   NADPH + H+ + trdox <=> NADP + trdrd  (cytosol)
   Genes: MICA_RS01665 and MICA_RS07545 and MICA_RS00575

20. 2'-Deoxyuridine 5'-diphosphate:oxidized-thioredoxin 2'-oxidoreductase (rxn06075_c0), EC 1.17.4.1
   UDP + trdrd => H2O + dUDP + trdox  (cytosol)
   Genes: MICA_RS11260 or MICA_RS11215

21. ATP:CDP phosphotransferase (rxn00409_c0), EC 2.7.4.6
   ATP + CDP <=> ADP + CTP  (cytosol)
   Genes: MICA_RS09330

22. UTP:ammonia ligase(ADP-forming) (rxn00410_c0), EC 6.3.4.2
   ATP + NH3 + UTP <=> ADP + Phosphate + CTP + 2 H+  (cytosol)
   Genes: MICA_RS06200

23. CTP aminohydrolase (rxn00407_c0), EC 3.5.4.13
   H2O + CTP + H+ => NH3 + UTP  (cytosol)
   Genes: MICA_RS02880

24. UTP:L-glutamine amido-ligase (ADP-forming) (rxn00412_c0), EC 6.3.4.2
   H2O + ATP + L-Glutamine + UTP => ADP + Phosphate + L-Glutamate + CTP + 2 H+  (cytosol)
   Genes: MICA_RS06200

25. ATP:UDP phosphotransferase (rxn00117_c0), EC 2.7.4.6
   ATP + UDP <=> ADP + UTP  (cytosol)
   Genes: MICA_RS09330

26. 2'-Deoxycytidine 5'-monophosphate phosphohydrolase (rxn01218_c0), EC 3.1.3.-, 3.1.3.5
   H2O + dCMP => Phosphate + Deoxycytidine  (cytosol)
   Genes: MICA_RS08520

27. Orotidine-5'-phosphate:diphosphate phospho-alpha-D-ribosyl-transferase (rxn01362_c0), EC 2.4.2.10
   PRPP + Orotate => PPi + H+ + Orotidylic acid  (cytosol)
   Genes: MICA_RS08775

28. orotidine-5'-phosphate carboxy-lyase (UMP-forming) (rxn00710_c0), EC 4.1.1.23
   H+ + Orotidylic acid => CO2 + UMP  (cytosol)
   Genes: MICA_RS00660

29. (S)-Dihydroorotate amidohydrolase (rxn01465_c0), EC 3.5.2.3
   H2O + S-Dihydroorotate <=> H+ + N-Carbamoyl-L-aspartate  (cytosol)
   Genes: MICA_RS00705

30. Cytidine-5'-monophosphate phosphohydrolase (rxn00363_c0), EC 3.1.3.5, 3.1.3.91
   H2O + CMP => Phosphate + Cytidine  (cytosol)
   Genes: MICA_RS08520

31. ITP:cytidine 5'-phosphotransferase (rxn00707_c0), EC 2.7.1.48
   ITP + Cytidine <=> CMP + H+ + IDP  (cytosol)
   Genes: MICA_RS00675

32. P1,P4-bis(5'-uridyl)-tetraphosphate uridylohydrolase (rxn00714_c0), EC 3.6.1.17
   H2O + UppppU => UTP + H+ + UMP  (cytosol)
   Genes: MICA_RS00265

33. hydrogen-carbonate:L-glutamine amido-ligase (ADP-forming, carbamate-phosphorylating) (rxn00414_c0), EC 6.3.5.5
   H2O + 2 ATP + L-Glutamine + H2CO3 => 2 ADP + Phosphate + L-Glutamate + 2 H+ + Carbamoylphosphate  (cytosol)
   Genes: MICA_RS07505 and MICA_RS07495

34. Carbamoyl-phosphate:L-aspartate carbamoyltransferase (rxn01018_c0), EC 2.1.3.2
   L-Aspartate + Carbamoylphosphate => Phosphate + H+ + N-Carbamoyl-L-aspartate  (cytosol)
   Genes: MICA_RS09175

Genes: MICA_RS00675, MICA_RS09330, MICA_RS08520, MICA_RS00660, MICA_RS08775, MICA_RS00705, MICA_RS08645, MICA_RS11420, MICA_RS05220, MICA_RS01005, MICA_RS10020, MICA_RS02820, MICA_RS06405, MICA_RS01430, MICA_RS06200, MICA_RS09175, MICA_RS00265, MICA_RS02880, MICA_RS07505, MICA_RS07495, MICA_RS11260, MICA_RS11215, MICA_RS09040, MICA_RS04265, MICA_RS05960, MICA_RS01665, MICA_RS07545, MICA_RS00575, MICA_RS08530, MICA_RS01865